Glucosinolate biosynthesis in an organism or community that the file does not name
Subsystem of Automatically generated from KEGG database (eljungqvist/eciGEL), a genome-scale metabolic model of an organism or community that the file does not name. It holds 6 reactions and 1 gene.

reaction | equation | compartment | EC | gene rule | PMID
R08620: 2-(2'-methylthio)ethylmalate hydroxymutase | 2-(2'-Methylthio)ethylmalic acid ⇌ 3-(2'-Methylthio)ethylmalic acid | cytosol | 4.2.1.170 | IB49_05160 | -
R08624: 2-(3'-methylthio)propylmalate hydroxymutase | 2-(3'-Methylthio)propylmalic acid ⇌ 3-(3'-Methylthio)propylmalic acid | cytosol | 4.2.1.170 | IB49_05160 | -
R08628: 2-(3'-methylthio)butylmalate hydroxymutase | 2-(4'-Methylthio)butylmalic acid ⇌ 3-(4'-Methylthio)butylmalic acid | cytosol | 4.2.1.170 | IB49_05160 | -
R08634: 2-(3'-methylthio)pentylmalate hydroxymutase | 2-(5'-Methylthio)pentylmalic acid ⇌ 3-(5'-Methylthio)pentylmalic acid | cytosol | 4.2.1.170 | IB49_05160 | -
R08641: 2-(3'-methylthio)hexylmalate hydroxymutase | 2-(6'-Methylthio)hexylmalic acid ⇌ 3-(6'-Methylthio)hexylmalic acid | cytosol | 4.2.1.170 | IB49_05160 | -
R08645: 2-(3'-methylthio)heptylmalate hydroxymutase | 2-(7'-Methylthio)heptylmalic acid ⇌ 3-(7'-Methylthio)heptylmalic acid | cytosol | 4.2.1.170 | IB49_05160 | -